One subsystem of iABA974 (AzizBenA/iABA974_SoF1_GEM), a genome-scale metabolic model of an organism or community that the file does not name: 6 reactions and 1 gene.
The model file names no subsystems; reactions are grouped by the subsystem or pathway that their identifiers have in BiGG, VMH, KEGG or MetaCyc, so a group may be only a fragment of its pathway.

1. NADH hydratase
   H2O + NADH -> (R)-NADHX  (cytosol)
   Genes: none (spontaneous)

2. NADHX epimerase
   Adenosine 5'-(3-{5-[(2S)-5-carbamoyl-2-hydroxy-3,4-dihydropyridin-1-yl]-5-deoxy-?-D-ribofuranosyl} dihydrogen diphosphate) <-> (R)-NADHX  (cytosol)
   Genes: AAFOLC_16625

3. NADHX dehydratase
   ADP + Adenosine 5'-(3-{5-[(2S)-5-carbamoyl-2-hydroxy-3,4-dihydropyridin-1-yl]-5-deoxy-?-D-ribofuranosyl} dihydrogen diphosphate) -> AMP + H+ + NADH + Phosphate  (cytosol)
   Genes: AAFOLC_16625

4. NADPH hydratase
   H2O + NADPH -> (R)-NADPHX  (cytosol)
   Genes: none (spontaneous)

5. NADPHX epimerase
   (R)-NADPHX <-> (S)-NADPHX  (cytosol)
   Genes: AAFOLC_16625

6. NADPHX dehydratase
   ADP + (S)-NADPHX -> AMP + H+ + NADPH + Phosphate  (cytosol)
   Genes: AAFOLC_16625

Subsystem: Metabolite Repair